Path2Models BMID000000142178: Glyoxylate and dicarboxylate metabolism
Organism: butyrate-producing bacterium SSC/2
11 reactions and 12 genes.
The model assigns no subsystems; reactions are grouped by the KEGG pathway of their KEGG reaction, so a group may be only a fragment of its pathway. Arrows are two-way because the pipeline did not curate directions.

reaction | equation | compartment | EC | gene rule | PMID
MNXR30609_i: isocitrate hydro-lyase (cis-aconitate-forming) | H2O + cis-aconitate(3-) <=> isocitrate(3-) | intracellular | 4.2.1.3 | CL2_10780 | -
MNXR443_i: citrate hydro-lyase (cis-aconitate-forming) | H2O + cis-aconitate(3-) <=> citrate | intracellular | 4.2.1.3, 4.2.1.4 | CL2_10780 | -
MNXR1298_i: acetyl-CoA:oxaloacetate C-acetyltransferase (thioester-hydrolysing) | H2O + acetyl-CoA(4-) + oxaloacetate <=> H(+) + CoA + citrate | intracellular | 2.3.3.1, 2.3.3.3, 4.1.3.7 | CL2_25210 or CL2_28290 | -
MNXR341_i: Acetyl-CoA:acetyl-CoA C-acetyltransferase | CoA + acetoacetyl-CoA(4-) <=> 2 acetyl-CoA(4-) | intracellular | 2.3.1.16, 2.3.1.9 | CL2_10520 | -
MNXR32767_i: L-Glutamate:ammonia ligase (ADP-forming) | H(+) + L-glutamine zwitterion + ADP + phosphate <=> NH4(+) + ATP + L-glutamate | intracellular | 6.3.1.2 | CL2_09730 or CL2_17150 | -
MNXR2756_i: ATP:(R)-glycerate 3-phosphotransferase | H(+) + 3-phospho-D-glycerate + ADP <=> D-glycerate + ATP | intracellular | 2.7.1.31 | CL2_21850 | -
MNXR14888_i: 1,2-Ethanediol:NAD+ oxidoreductase | H(+) + NADH(2-) + glycolaldehyde <=> ethylene glycol + NAD(+) | intracellular | 1.1.1.77 | CL2_05000 | -
MNXR4193_i: 2-Phosphoglycolate phosphohydrolase | H2O + 2-phosphonatoglycolate(3-) <=> glycolate + phosphate | intracellular | 3.1.3.18 | CL2_02530 | -
MNXR154_i: (3R)-3-Hydroxybutanoyl-CoA hydro-lyase | H2O + crotonoyl-CoA(4-) <=> (R)-3-hydroxybutanoyl-CoA(4-) | intracellular | 1.1.1.36, 4.2.1.55 | CL2_10530 or CL2_16180 | -
MNXR2619_i: 5,10-Methylenetetrahydrofolate:glycine hydroxymethyltransferase | (6R)-5,10-methylenetetrahydrofolate + H2O + glycine <=> L-serine + (6S)-5,6,7,8-tetrahydrofolate | intracellular | 2.1.2.1 | CL2_13990 | -
MNXR5465_i: L-Serine:glyoxylate aminotransferase | L-serine + glyoxylate <=> glycine + 3-hydroxypyruvate | intracellular | 2.6.1.45 | CL2_13990 | -

Genes: CL2_10780, CL2_25210, CL2_28290, CL2_10520, CL2_09730, CL2_17150, CL2_21850, CL2_13990, CL2_05000, CL2_02530, CL2_10530, CL2_16180